Butanoate metabolism in Enterococcus faecalis TX2141
Subsystem of AGORA2 Enterococcus faecalis TX2141, a genome-scale metabolic model of Enterococcus faecalis TX2141, version 2.01. It holds 3 reactions and 4 genes.

1. acetolactate decarboxylase, EC 4.1.1.5
   (S)-2-Acetolactate + H+ => (R)-Acetoin + CO2  (cytosol)
   Genes: HMPREF9495_RS05905 or WP_002409410.1

2. acetoin dehydrogenase complex, EC 2.3.1.190
   (R)-Acetoin + CoA + NAD+ <=> Acetaldehyde + Acetyl-CoA + H+ + NADH  (cytosol)

3. Butyrate kinase, reversible, EC 2.7.2.7
   ATP + Butyrate <=> ADP + Butanoyl phosphate  (cytosol)
   Genes: HMPREF9495_RS09085 or WP_002365701.1